1297617.0 (lanl/friendlyNets): genome-scale metabolic model of Intestinimonas butyriciproducens
File 1297617.0.xml in the GitHub repository lanl/friendlyNets.

The model has 1048 reactions, 1002 metabolites and 700 genes. Metabolites by compartment: cytosol 916, extracellular space 86.
The model file names no subsystems; reactions are grouped by the subsystem or pathway that their identifiers have in BiGG, VMH, KEGG or MetaCyc, so a group may be only a fragment of its pathway.

Subsystems (reactions, genes):
- Reactions with no subsystem: 244, 177
- Transport: 97, 112
- Exchange and demand reactions: 89, 0
- Purine metabolism: 64, 41
- Pyrimidine metabolism: 61, 40
- Porphyrin and chlorophyll metabolism: 33, 30
- Fatty acid biosynthesis: 24, 9
- Glycine, serine and threonine metabolism: 20, 23
- Phenylalanine, tyrosine and tryptophan biosynthesis: 19, 17
- Arginine and proline metabolism: 15, 14
- Alanine, aspartate and glutamate metabolism: 15, 21
- Amino sugar and nucleotide sugar metabolism: 14, 14
- Lysine biosynthesis: 14, 12
- Terpenoid backbone biosynthesis: 14, 8
- Cysteine and methionine metabolism: 13, 17
- Fatty acid elongation: 13, 18
- Glycolysis / Gluconeogenesis: 13, 19
- Pentose phosphate pathway: 12, 16
- Pantothenate and CoA biosynthesis: 11, 8
- Histidine metabolism: 11, 12
- Nicotinate and nicotinamide metabolism: 11, 10
- Fatty Acid Degradation: 11, 24
- Ubiquinone and other terpenoid-quinone biosynthesis: 11, 6
- Valine, leucine and isoleucine biosynthesis: 10, 8
- Valine, leucine and isoleucine degradation: 10, 23
- One carbon pool by folate: 9, 8
- biotin biosynthesis I: 9, 3
- Pentose and glucuronate interconversions: 8, 6
- Peptidoglycan biosynthesis: 7, 5
- Citrate cycle (TCA cycle): 7, 8
- Galactose metabolism: 7, 7
- Streptomycin biosynthesis: 6, 6
- Starch and sucrose metabolism: 6, 5
- Biotin metabolism: 6, 1
- Propanoate metabolism: 6, 14
- Glyoxylate and dicarboxylate metabolism: 5, 9
- Glycerolipid metabolism: 5, 5
- Lysine degradation: 5, 7
- Pyruvate metabolism: 5, 5
- Vitamin B6 metabolism: 5, 3
- Methane metabolism: 4, 4
- Glycerophospholipid metabolism: 4, 7
- molybdenum cofactor biosynthesis: 4, 4
- Benzoate degradation: 3, 11
- Phenylalanine metabolism: 3, 13
- Fructose and mannose metabolism: 3, 3
- Butanoate metabolism: 3, 7
- Nitrogen metabolism: 3, 1
- D-Glutamine and D-glutamate metabolism: 3, 3
- superpathway of chorismate metabolism: 3, 0
- ubiquinol-8 biosynthesis (eukaryotic): 3, 0
- glycine biosynthesis II: 3, 0
- Taurine and hypotaurine metabolism: 2, 3
- Folate biosynthesis: 2, 3
- superpathway of phospholipid biosynthesis I (bacteria): 2, 1
- Riboflavin metabolism: 2, 1
- Carbon fixation in photosynthetic organisms: 2, 4
- Lipoic acid metabolism: 2, 1
- fructoselysine and psicoselysine degradation: 2, 2
- Glutathione metabolism: 2, 5
- adenosylcobalamin biosynthesis II (aerobic): 2, 1
- D-Alanine metabolism: 2, 5
- Thiamine metabolism: 2, 2
- Sulfur metabolism: 2, 1
- long-chain fatty acid activation: 2, 1
- L-methionine biosynthesis I: 2, 0
- S-adenosyl-L-methionine cycle I: 1, 1
- superpathway of (Kdo)2-lipid A biosynthesis: 1, 1
- (aminomethyl)phosphonate degradation: 1, 1
- poly(ribitol phosphate) wall teichoic acid biosynthesis I (B. subtilis): 1, 1
- Cyanoamino acid metabolism: 1, 1
- L-lysine biosynthesis I: 1, 3
- superoxide radicals degradation: 1, 1
- rubber biosynthesis: 1, 1
- glycerol degradation V: 1, 1
- Tyrosine metabolism: 1, 1
- Synthesis and degradation of ketone bodies: 1, 7
- vancomycin resistance I: 1, 1
- ophiobolin F biosynthesis: 1, 1
- enterobacterial common antigen biosynthesis: 1, 1
- Selenocompound metabolism: 1, 1
- beta-Alanine metabolism: 1, 1
- Aminobenzoate degradation: 1, 2
- Lipopolysaccharide biosynthesis: 1, 2
- 9-decynoate biosynthesis: 1, 2
- muropeptide degradation: 1, 1
- sedoheptulose bisphosphate bypass: 1, 2
- pyruvate fermentation to acetate and lactate I: 1, 1
- S-methyl-5'-thioadenosine degradation III: 1, 1
- methylerythritol phosphate pathway I: 1, 1
- superpathway of fucose and rhamnose degradation: 1, 1
- glycogen degradation I: 1, 1
- Tryptophan metabolism: 1, 0
- L-lysine degradation VII: 1, 0
- pyridoxal 5'-phosphate biosynthesis II: 1, 0
- adenosylcobalamin biosynthesis I (anaerobic): 1, 0
- L-histidine degradation V: 1, 0
- mixed acid fermentation: 1, 0
- dissimilatory sulfate reduction II (to thiosulfate): 1, 0
- L-cysteine degradation II: 1, 0
- superpathway of phospholipid biosynthesis II (plants): 1, 0
- ATP biosynthesis: 1, 0

Biomass reaction biomass: 0.00719528 Mn2+ + 0.0251172 Phosphatidylglycerol dioctadecanoyl + 0.00719528 Sulfate + 0.00309563 Stearoyllipoteichoic acid (n=24), linked, glucose substituted + 0.0251172 phosphatidylethanolamine dioctadecanoyl + 0.00719528 Heme + 0.0251172 Stearoylcardiolipin (B. subtilis) + 0.00309563 tcam + 0.00719528 Ca2+ + 0.00719528 Zn2+ + 0.00719528 Menaquinone 8 + 0.00309563 Stearoyllipoteichoic acid (n=24), linked, D-alanine substituted + 0.00719528 Cl- + 0.00719528 Ubiquinone-8 + 0.00719528 2-Demethylmenaquinone 8 + 0.0116907 dGTP + 0.00719528 S-Adenosyl-L-methionine + 0.409331 Glycine + 0.176189 L-Phenylalanine + RNA transcription + Protein biosynthesis + 0.00719528 Siroheme + 0.161028 L-Proline + 0.00719528 Calomide + 0.00719528 Tetrahydrofolate + 0.00719528 FAD + 0.0544956 L-Tryptophan + 0.0151845 TTP + 0.0424026 GTP + 0.00309563 glycerol teichoic acid (n=45), linked, unsubstituted + 0.11104 L-Tyrosine + 0.186842 L-Threonine + 0.00309563 Stearoyllipoteichoic acid (n=24), linked, unsubstituted + 0.267561 L-Alanine + 0.0261242 CTP + 0.261005 L-Glutamine + 41.2914 ATP + 0.00719528 NADP + 0.056954 L-Cysteine + 0.00719528 Fe2+ + 0.00719528 BIOT + 0.193398 L-Arginine + 0.00719528 Putrescine + 0.34746 L-Leucine + 0.00719528 UDP-N-acetylglucosamine + 0.00719528 CoA + 0.00719528 ACP + 0.00719528 Spermidine + 0.00309563 Stearoyllipoteichoic acid (n=24), linked, N-acetyl-D-glucosamine + 0.148326 L-Aspartate + 0.00719528 TPP + 0.00309563 glycerol teichoic acid (n=45), linked, D-ala substituted + 0.00719528 Mg + 0.00309563 Bactoprenyl diphosphate + 0.00719528 NAD + DNA replication + 0.261005 L-Glutamate + 0.00309563 Peptidoglycan polymer (n subunits) + 0.0151845 dATP + 0.00719528 FMN + 0.00719528 K+ + 0.216753 L-Serine + 0.00719528 GSH + 0.307716 L-Valine + 0.148326 L-Asparagine + 41.257 H+ + 0.0819482 L-Histidine + 0.113498 L-Methionine + 0.0116907 dCTP + 0.00719528 Riboflavin + 0.270429 L-Isoleucine + 0.0282247 UTP + 0.00719528 5-Methyltetrahydrofolate + 0.00719528 fe3 + 0.323695 L-Lysine + 0.00719528 10-Formyltetrahydrofolate + 0.00309563 glycerol teichoic acid (n=45), linked, glucose substituted + 0.00719528 Co2+ + 0.00719528 Cu2+ + 0.00719528 Pyridoxal phosphate => 0.00719528 apo-ACP + Biomass + 0.00719528 Cobinamide + 41.2498 Phosphate + 0.00719528 Dimethylbenzimidazole + 41.257 ADP + 0.0123825 Peptidoglycan polymer (n-1 subunits) + 45.354 H2O + 0.184897 PPi